fatty acid beta-oxidation I in Escherichia coli
Subsystem of Escherichia coli (bioasp/precursor), a genome-scale metabolic model of Escherichia coli. It holds 5 reactions.
The model file names no subsystems; reactions are grouped by the subsystem or pathway that their identifiers have in BiGG, VMH, KEGG or MetaCyc, so a group may be only a fragment of its pathway.

reaction | equation | compartment | EC | gene rule | PMID
ENOYL-COA-DELTA-ISOM-RXN: Dodecenoyl-CoA &delta;-isomerase | a cis-3-enoyl-CoA -> a trans-2,3-dehydroacyl-CoA | NA | - | - | -
ACYLCOASYN-RXN: _2,3,4-saturated fatty acyl-CoA synthetase | a fatty acid + coenzyme A -> a 2,3,4-saturated fatty acyl CoA | NA | - | - | -
ACYLCOADEHYDROG-RXN: acyl-CoA dehydrogenase | a 2,3,4-saturated fatty acyl CoA + FAD + an oxidized electron-transfer flavoprotein -> a trans-2,3-dehydroacyl-CoA + a reduced electron-transfer flavoprotein | NA | - | - | -
OHBUTYRYL-COA-EPIM-RXN: _3-hydroxybutyryl-CoA epimerase | a (3R)-3-hydroxyacyl-CoA -> a (3S)-3-hydroxyacyl-CoA | NA | - | - | -
OHACYL-COA-DEHYDROG-RXN: _3-hydroxyacyl-CoA dehydrogenase | a (3S)-3-hydroxyacyl-CoA -> a 3-oxoacyl-CoA | NA | - | - | -